Polyprenyl Metabolism in an organism or community that the file does not name
Subsystem of SRR9275034.asm1 (Gibbons-Lab/2021_microbiome_course_data), a genome-scale metabolic model of an organism or community that the file does not name. It holds 8 reactions and 3 genes.
The model file names no subsystems; reactions are grouped by the subsystem or pathway that their identifiers have in BiGG, VMH, KEGG or MetaCyc, so a group may be only a fragment of its pathway.

reaction | equation | compartment | EC | gene rule | PMID
HMEDS | 2-C-methyl-D-erythritol 2,4-cyclodiphosphate + 2 Reduced ferredoxin => 2 Oxidized ferredoxin + H2O + Hmbpp c | cytosol | - | k141_40_17 | -
HMEDR | 2 H+ + Hmbpp c + NADH => H2O + Isopentenyl diphosphate + NAD+ | cytosol | - | k141_40_127 | -
DCPDPS | Farnesyl diphosphate + 7 Isopentenyl diphosphate => (E,E,E,E,E,E,E,Z,Z) Decaprenyl diphosphate + 7 Diphosphate | cytosol | - | - | -
UDPDPS2 | (E,E,E,E,E,E,E,Z,Z) Decaprenyl diphosphate + Isopentenyl diphosphate + H+ => Diphosphate + Undecaprenyl diphosphate | cytosol | - | k141_40_20 | -
Decaprenyl synthase | Farnesyl diphosphate + 7 Isopentenyl diphosphate => All trans Decaprenyl diphosphate + 7 Diphosphate | cytosol | 2.5.1.91 | k141_40_20 | -
Undecaprenyl-diphosphate synthase | All trans Decaprenyl diphosphate + Isopentenyl diphosphate + H+ => Diphosphate + Undecaprenyl diphosphate | cytosol | - | k141_40_20 | -
IPDPUDCT | Geranylgeranyl diphosphate + 7 Isopentenyl diphosphate + H+ => 7 Diphosphate + Undecaprenyl diphosphate | cytosol | - | k141_40_20 | -
2C-methyl-D-erythritol 2,4 cyclodiphosphate dehydratase | 2-C-methyl-D-erythritol 2,4-cyclodiphosphate + H+ => 1-hydroxy-2-methyl-2-(E)-butenyl 4-diphosphate + H2O | cytosol | - | k141_40_17 | -

Genes: k141_40_20, k141_40_127, k141_40_17